Vitamin B6 Metabolism in an organism or community that the file does not name
Subsystem of CLasIshi_M15 (cristalzucsd/Liberibacter), a genome-scale metabolic model of an organism or community that the file does not name. It holds 4 reactions and 4 genes.

1. 4-Hydroxy-L-threonine synthase (4HTHRS), EC 4.2.3, 4.2.3.1
   H2O + O-Phospho-4-hydroxy-L-threonine => Phosphate + 4-Hydroxy-L-threonine  (unknownCompartment1)
   Genes: VBICanLib130745_0382

2. Erythrose 4-phosphate dehydrogenase (E4PD), EC 1.2.1.72
   H2O + NAD+ + D-Erythrose 4-phosphate <=> 2 H+ + NADH + 4-Phospho-D-erythronate  (unknownCompartment1)

3. Pyridoxine 5'-phosphate synthase (PDX5PS)
   NAD+ + O-Phospho-4-hydroxy-L-threonine + 1-deoxy-D-xylulose 5-phosphate => H+ + CO2 + 2 H2O + NADH + Phosphate + Pyridoxine 5'-phosphate  (unknownCompartment1)
   Genes: VBICanLib130745_0351 and VBICanLib130745_0307

4. Pyridoxine 5'-phosphate oxidase (PDX5POi), EC 1.4.3.5
   O2 + Pyridoxine 5'-phosphate => Hydrogen peroxide + Pyridoxal 5'-phosphate  (unknownCompartment1)
   Genes: VBICanLib130745_1122

Genes: VBICanLib130745_0382, VBICanLib130745_1122, VBICanLib130745_0351, VBICanLib130745_0307